Styrene degradation - Streptomyces sp. RLB1-33
KEGG pathway strl00643
Organism: Streptomyces sp. RLB1-33 (Prokaryotes > Bacteria > Actinomycetota > Streptomyces)
The steps and any description are KEGG's general ones. This genome's genes are matched to them by orthology.
Class: Metabolism > Xenobiotics biodegradation and metabolism

Reactions:
Homogentisate => 4-Maleylacetoacetate. Homogentisate + Oxygen <=> 4-Maleylacetoacetate (R02519, EC 1.13.11.5). Catalysed by homogentisate 1,2-dioxygenase: hmgA (HEP84_13965).
4-Fumarylacetoacetate => Fumarate + Acetoacetate. Acetoacetate + Fumarate <=> 4-Fumarylacetoacetate + H2O (R01364, EC 3.7.1.2). Catalysed by fumarylacetoacetase: fahA (HEP84_29995).
Acrylamide => Acrylic acid. Acrylic acid + Ammonia <=> Acrylamide + H2O (R05551, EC 3.5.1.4). Catalysed by amidase: HEP84_01185, HEP84_07560, HEP84_38830, HEP84_44640.
2-Phenylacetamide => Phenylacetic acid. 2-Phenylacetamide + H2O <=> Phenylacetic acid + Ammonia (R02540, EC 3.5.1.4). Catalysed by amidase: HEP84_01185, HEP84_07560, HEP84_38830, HEP84_44640.
